Organism: Bos taurus
Category: Metabolite Pathway / Metabolic
Propagated by homology from SMP0036108

Summary
A triglyceride (TG, triacylglycerol, TAG, or triacylglyceride) is an ester derived from glycerol and three fatty acids. Triglycerides are the main constituents of body fat in humans and other animals, as well as vegetable fat. They are also present in the blood to enable the bidirectional transference of adipose fat and blood glucose from the liver, and are a major component of human skin oils (Wikipedia). De novo biosynthesis of triglycerides is also known as the phosphatidic acid pathway, and it is mainly associated with the liver and adipose tissue. All membrane-localized enzymes are coloured dark green in the image. First, dihydroxyacetone phosphate (or glycerone phosphate) from glycolysis is used by the cytosolic enzyme glycerol-3-phosphate dehydrogenase [NAD(+)] to synthesize sn-glycerol 3-phosphate. Second, the mitochondrial outer membrane enzyme glycerol-3-phosphate acyltransferase esterifies an acyl-group to the sn-1 position of sn-glycerol 3-phosphate to form 1-acyl-sn-glycerol 3-phosphate (lysophosphatidic acid or LPA). The next three steps are localized to the endoplasmic reticulum membrane. The enzyme 1-acyl-sn-glycerol-3-phosphate acyltransferase converts LPA into phosphatidic acid (1,2-diacyl-sn-glycerol 3-phosphate) by esterifying an acyl-group to the sn-2 position of the glycerol backbone. Next, magnesium-dependent phosphatidate phosphatase catalyzes the conversion of phosphatidic acid into diacylglycerol. Last, the enzyme diacylglycerol O-acyltransferase synthesizes triacylglycerol from diacylglycerol and a fatty acyl-CoA.

Steps
1. NADH + Dihydroxyacetone phosphate + Hydrogen Ion => NAD + Glycerol 3-phosphate; catalysed by Glycerol-3-phosphate dehydrogenase [NAD(+)], cytoplasmic (GPD1)
2. Docosanoyl-CoA + Glycerol 3-phosphate => Coenzyme A + LPA(22:0/0:0); catalysed by Dihydroxyacetone phosphate acyltransferase (GNPAT)
3. Transport: LPA(22:0/0:0) [Mitochondrial Outer Membrane] => LPA(22:0/0:0) [Endoplasmic Reticulum Membrane]
4. Palmityl-CoA + LPA(22:0/0:0) => Coenzyme A + PA(22:0/16:0); catalysed by 1-acyl-sn-glycerol-3-phosphate acyltransferase alpha (AGPAT1)
5. Water + PA(22:0/16:0) => DG(22:0/16:0/0:0) + Phosphate; catalysed by Lipin 1 (LPIN1)
6. DG(22:0/16:0/0:0) + Anteisopentacosanoyl-CoA => Coenzyme A + TG(22:0/16:0/a-25:0); catalysed by Diacylglycerol O-acyltransferase 1 (DGAT1)

Linked pathways
Glycolysis via Dihydroxyacetone phosphate

Proteins
Glycerol-3-phosphate dehydrogenase [NAD(+)], cytoplasmic (GPD1, Q5EA88); Dihydroxyacetone phosphate acyltransferase (GNPAT, A4IF87); Lipin 1 (LPIN1, E1BPE8); Diacylglycerol O-acyltransferase 1 (DGAT1, Q8MK44); 1-acyl-sn-glycerol-3-phosphate acyltransferase alpha (AGPAT1, Q95JH2)

Metabolites
Anteisopentacosanoyl-CoA; Coenzyme A; DG(22:0/16:0/0:0); Dihydroxyacetone phosphate; Docosanoyl-CoA; Glycerol 3-phosphate; Hydrogen Ion; LPA(22:0/0:0); NAD; NADH; PA(22:0/16:0); Palmityl-CoA; Phosphate; TG(22:0/16:0/a-25:0); Water

References
PMID 8944226, PMID 16305752, PMID 11860120, PMID 19393038, PMID 11827942, PMID 12077321

Pathway: De Novo Triacylglycerol Biosynthesis TG(22:0/16:0/a-25:0) (SMP0109832, PW110875)